Synechocystis sp. PCC 6803 (krotlkpt/syn-growth-fit): Reactions with no subsystem (part 1 of 4)
Organism: Synechocystis sp. PCC 6803
812 reactions and 611 genes.

1. EX_C00059_ext_b
   Sulfate ext b <->  (extracellular space)

2. EX_C00007_ext_b
   Oxygen ext b <->  (extracellular space)

3. EX_E19_ext_b
   5-Deoxy-D-ribose ext b <->  (extracellular space)

4. EX_C00175_ext_b
   Cobalt ion_ext_b <->  (extracellular space)

5. EX_C00001_ext_b
   H2O ext b <->  (extracellular space)

6. EX_C00238_ext_b
   Potassium ext b <->  (extracellular space)

7. EX_C00080_ext_b
   H+ ext b <->  (extracellular space)

8. EX_C00315_ext_b
   Spermidine ext b <->  (extracellular space)

9. EX_C00009_ext_b
   Orthophosphate ext b <->  (extracellular space)

10. EX_C00856_cyt_b
   DNA cytosine_cyt_b <->  (cytosol)

11. EX_C00011_ext_b
   CO2 ext b <->  (extracellular space)

12. EX_C00134_ext_b
   Putrescine ext b <->  (extracellular space)

13. EX_C00031_ext_b
   D-Glucose ext b <->  (extracellular space)

14. EX_E1_ext_b
   Photon ext b <->  (extracellular space)

15. EX_C01342_ext_b
   NH4+ ext b <->  (extracellular space)

16. EX_C00076_ext_b
   Calcium ext b <->  (extracellular space)

17. EX_C00034_ext_b
   Manganese ext b <->  (extracellular space)

18. EX_C00062_ext_b
   L-Arginine ext b <->  (extracellular space)

19. EX_C11546_ext_b
   2-(beta-D-Glucosyl)-sn-glycerol ext b <->  (extracellular space)

20. EX_C00244_ext_b
   Nitrate ext b <->  (extracellular space)

21. EX_E20_ext_b
   Dialurate ext b <->  (extracellular space)

22. EX_C00038_ext_b
   Zinc ext b <->  (extracellular space)

23. EX_C06232_ext_b
   Molybdate ext b <->  (extracellular space)

24. EX_C00291_ext_b
   Nickel ext b <->  (extracellular space)

25. EX_C00282_ext_b
   Hydrogen ext b <->  (extracellular space)

26. EX_C14819_ext_b
   Fe3+ ext b <->  (extracellular space)

27. EX_C00237_ext_b
   CO ext b <->  (extracellular space)

28. EX_C00135_ext_b
   L-Histidine ext b <->  (extracellular space)

29. EX_C00025_ext_b
   L-Glutamate ext b <->  (extracellular space)

30. EX_C04582_ext_b
   S-Methyl-5-thio-D-ribulose 1-phosphate_ext_b <->  (extracellular space)

31. EX_C00086_ext_b
   Urea ext b <->  (extracellular space)

32. EX_C00305_ext_b
   Magnesium ext b <->  (extracellular space)

33. EX_C00070_ext_b
   Copper ext b <->  (extracellular space)

34. EX_C14818_ext_b
   Fe2+ ext b <->  (extracellular space)

35. EX_C15811_cyt_b
   [Enzyme]-cysteine cyt b <->  (cytosol)

36. EX_C06249_cyt_b
   Apo-[carboxylase] cyt b <->  (cytosol)

37. EX_C06704_ext_b
   Iron chelate_ext_b <->  (extracellular space)

38. EX_C00064_ext_b
   L-Glutamine ext b <->  (extracellular space)

39. EX_C01330_ext_b
   Sodium ext b <->  (extracellular space)

40. LI0024
   (R)-3-Hydroxydodecanoyl-[acp]_cyt <-> trans-Dodec-2-enoyl-[acp]_cyt + H2O_cyt  (cytosol)
   Genes: sll1605

41. RI0003
   H2O_cyt + 5-Amino-6-(5'-phosphoribitylamino)uracil_cyt <-> Orthophosphate_cyt + 5-Amino-6-(1-D-ribitylamino)uracil_cyt  (cytosol)
   Genes: sll0400

42. PU0024
   AMP_cyt + H2O_cyt <-> Orthophosphate_cyt + Adenosine_cyt  (cytosol)
   Genes: sll1459

43. PT0015
   ATP_cyt + CoA_cyt + Succinate_cyt <-> Succinyl-CoA_cyt + ADP_cyt + Orthophosphate_cyt  (cytosol)
   Genes: sll1023 and sll1557

44. PU0025_2
   ATP_cyt + dAMP_cyt <-> ADP_cyt + dADP_cyt  (cytosol)
   Genes: sll1059

45. PY0009
   CMP_cyt + ATP_cyt <-> ADP_cyt + CDP_cyt  (cytosol)
   Genes: sll1249

46. PU0022
   ATP_cyt + dGDP_cyt <-> ADP_cyt + dGTP_cyt  (cytosol)
   Genes: sll1852

47. GM0038
   ATP_cyt + (S)-2-Aminobutanoate_cyt + L-Glutamate_cyt <-> Orthophosphate_cyt + gamma-L-Glutamyl-L-2-aminobutyrate_cyt + ADP_cyt  (cytosol)
   Genes: slr0990

48. NI0007
   Nicotinate D-ribonucleotide_cyt + Orthophosphate_cyt + Diphosphate_cyt + ADP_cyt <-> H+_cyt + ATP_cyt + H2O_cyt + Nicotinate_cyt + 5-Phospho-alpha-D-ribose 1-diphosphate_cyt  (cytosol)
   Genes: slr0788

49. LI0046
   UDP-2,3-bis(3-hydroxytetradecanoyl)glucosamine_cyt + H2O_cyt -> 2,3-Bis(3-hydroxytetradecanoyl)-beta-D-glucosaminyl 1-phosphate_cyt + UMP_cyt  (cytosol)
   Genes: slr1677

50. PY0010
   UMP_cyt + ATP_cyt <-> ADP_cyt + UDP_cyt  (cytosol)
   Genes: sll1249

51. PY0012
   CDP_cyt + ATP_cyt <-> CTP_cyt + ADP_cyt  (cytosol)
   Genes: sll1852

52. PY0011
   UDP_cyt + ATP_cyt <-> UTP_cyt + ADP_cyt  (cytosol)
   Genes: sll1852

53. GE0007
   Orthophosphate_cyt + ATP_cyt <-> Diphosphate_cyt + ADP_cyt  (cytosol)
   Genes: sll0290

54. PU0030
   AMP_cyt + ATP_cyt <-> 2 ADP_cyt  (cytosol)
   Genes: sll1815

55. GS0009
   3-Phospho-D-glycerate_cyt + ATP_cyt <-> ADP_cyt + 3-Phospho-D-glyceroyl phosphate_cyt  (cytosol)
   Genes: slr0394

56. SS0016
   ADP_cyt + 2-(beta-D-Glucosyl)-sn-glycerol_cyt -> Glycerol_cyt + ADP-glucose_cyt  (cytosol)
   Genes: slr1670

57. GS0027
   Glycerol_cyt + NADP+_cyt <-> D-Glyceraldehyde_cyt + H+_cyt + NADPH_cyt  (cytosol)
   Genes: slr0942

58. PT0006
   NADPH_cyt + H+_cyt + Acetaldehyde_cyt -> NADP+_cyt + Ethanol_cyt  (cytosol)
   Genes: slr0942

59. LI0035
   NADPH_cyt + H+_cyt + (2E)-Octadecenoyl-[acp]_cyt <-> Octadecanoyl-[acyl-carrier protein]_cyt + NADP+_cyt  (cytosol)
   Genes: slr1051

60. LI0032
   Dodecanoyl-[acyl-carrier protein]_cyt + NADP+_cyt <-> trans-Dodec-2-enoyl-[acp]_cyt + NADPH_cyt + H+_cyt  (cytosol)
   Genes: slr1051

61. CA0006
   Oxygen_cyt + Neurosporene_cyt + H+_cyt + NADPH_cyt -> NADP+_cyt + Lycopene_cyt + 2 H2O_cyt  (cytosol)
   Genes: sll0033 and slr0940

62. AG0027
   L-Arginine_cyt + H2O_cyt -> L-Citrulline_cyt + NH3_cyt  (cytosol)
   Genes: sll1336

63. AA0011
   NH3_cyt + Chorismate_cyt -> Pyruvate_cyt + Anthranilate_cyt + H2O_cyt  (cytosol)
   Genes: slr0055 and slr0738

64. FO0004
   Dihydroneopterin phosphate_cyt + H2O_cyt -> 2-Amino-4-hydroxy-6-(D-erythro-1,2,3-trihydroxypropyl)-7,8-_cyt + Orthophosphate_cyt  (cytosol)
   Genes: slr0787 or slr0920

65. PY0004
   L-Aspartate_cyt + Carbamoyl phosphate_cyt <-> N-Carbamoyl-L-aspartate_cyt + Orthophosphate_cyt  (cytosol)
   Genes: slr1476

66. PT0022
   Acetyl-CoA_cyt + Orthophosphate_cyt -> Acetyl phosphate_cyt + CoA_cyt  (cytosol)
   Genes: slr2132

67. QT0015
   CoA_cyt + ATP_cyt + 2-Succinylbenzoate_cyt -> AMP_cyt + 2-Succinylbenzoyl-CoA_cyt + Diphosphate_cyt  (cytosol)
   Genes: slr0492

68. PU0035
   H2O_cyt + Guanosine 3',5'-bis(diphosphate)_cyt <-> GDP_cyt + Diphosphate_cyt  (cytosol)
   Genes: slr1325

69. PY0007
   Orotidine 5'-phosphate_cyt + Diphosphate_cyt <-> Orotate_cyt + 5-Phospho-alpha-D-ribose 1-diphosphate_cyt  (cytosol)
   Genes: slr0185

70. PU0001
   L-Glutamine_cyt + 5-Phospho-alpha-D-ribose 1-diphosphate_cyt + H2O_cyt -> L-Glutamate_cyt + Diphosphate_cyt + 5-Phosphoribosylamine_cyt  (cytosol)
   Genes: sll0757

71. NI0004_2
   ATP_cyt + Nicotinate D-ribonucleotide_cyt <-> Diphosphate_cyt + Deamino-NAD+_cyt  (cytosol)
   Genes: slr0787

72. PU0018
   AMP_cyt + Diphosphate_cyt <-> Adenine_cyt + 5-Phospho-alpha-D-ribose 1-diphosphate_cyt  (cytosol)
   Genes: sll1430

73. NI0003
   Pyridine-2,3-dicarboxylate_cyt + 5-Phospho-alpha-D-ribose 1-diphosphate_cyt + H+_cyt -> Diphosphate_cyt + Nicotinate D-ribonucleotide_cyt + CO2_cyt  (cytosol)
   Genes: slr0936

74. PR0007
   H2O_cyt [cytosol] + CO2_cyt [cytosol] + 4 H+_cyt [cytosol] + Plastoquinone-9_cym [cytoplasmic membrane] + NADPH_cyt [cytosol] -> HCO3-_cyt [cytosol] + Plastoquinol-9_cym [cytoplasmic membrane] + 4 H+_pps [periplasmatic space] + NADP+_cyt [cytosol]
   Genes: slr1281 and sll1732 and sll0520 and sll0027 and ssr1386 and slr0844 and sll0223 and sll1733 and sll1734 and sll0522 and sll0519 and slr1291 and slr0331 and sll0521 and sll0026 and slr1279 and slr0261 and slr1280 and slr1623 and sll1262 and slr2007 and slr2009 and ssl0352 and slr1302 and ssl1690 and sll8031

75. GS0035
   NADP+_cyt + GDP-L-fucose_cyt <-> NADPH_cyt + H+_cyt + GDP-4-dehydro-6-deoxy-D-mannose_cyt  (cytosol)
   Genes: sll1213

76. CP0015_2
   NADPH_cyt + Oxygen_cyt + 13(1)-Oxo-magnesium-protoporphyrin IX 13-monomethyl ester_cyt + H+_cyt -> 2 H2O_cyt + Divinylprotochlorophyllide_cyt + NADP+_cyt  (cytosol)
   Genes: sll1214 and slr1780

77. AA0017
   Indole_cyt + L-Serine_cyt <-> L-Tryptophan_cyt + H2O_cyt  (cytosol)
   Genes: slr0543 and slr0966

78. PT0028
   H2O_cyt + L-Aspartate_cyt + Oxygen_cyt -> H2O2_cyt + NH3_cyt + Oxaloacetate_cyt  (cytosol)
   Genes: sll0631

79. AG0003_2
   L-Glutamate_cyt + NH3_cyt + ATP_cyt -> L-Glutamine_cyt + ADP_cyt + Orthophosphate_cyt  (cytosol)
   Genes: slr1756

80. PU0044
   ATP_cyt + ADP_cyt -> P1,P4-Bis(5'-adenosyl)tetraphosphate_cyt + Orthophosphate_cyt  (cytosol)
   Genes: sll0509

81. BM0007
   1.136 NH4+_cyt + 0.379 Orthophosphate_cyt + 17.04 Potassium_cyt + 0.379 Sodium_cyt + 0.303 Zinc_cyt + 0.303 Copper_cyt + 0.303 Cobalt ion_cyt + 0.303 Manganese_cyt + 0.379 Sulfate_cyt + 0.757 Magnesium_cyt + 0.682 Fe3+_cyt + 0.454 Calcium_cyt + 0.682 Fe2+_cyt + 0.303 Molybdate_cyt -> Ion component of biomass_cyt  (cytosol)
   Genes: BioIons

82. BM0009
   0.51 Protein component of biomass_cyt [cytosol] + 0.0244 Pigment component of biomass_cyt [cytosol] + 0.029 Soluble pool component of biomass_cyt [cytosol] + 0.21031 Glycogen_cyt [cytosol] + 0.01 Ion component of biomass_cyt [cytosol] + 0.17 RNA component of biomass_cyt [cytosol] + 0.12 Lipid component of biomass_cyt [cytosol] + 0.059 Cell wall component of biomass_cyt [cytosol] + 53.35 ATP_cyt [cytosol] + 53.35 H2O_cyt [cytosol] + 0.031 DNA component of biomass_cyt [cytosol] -> Biomass ext b [extracellular space] + 53.35 ADP_cyt [cytosol] + 53.35 Orthophosphate_cyt [cytosol]
   Genes: Biomass

83. EX_B0_ext_b
   Biomass ext b <->  (extracellular space)

84. AG0023
   Carbamate_cyt + ATP_cyt <-> Carbamoyl phosphate_cyt + ADP_cyt  (cytosol)
   Genes: sll0573

85. PU0009
   L-Aspartate_cyt + 1-(5-Phospho-D-ribosyl)-5-amino-4-imidazolecarboxylate_cyt + ATP_cyt <-> Orthophosphate_cyt + 1-(5'-Phosphoribosyl)-5-amino-4-(N-succinocarboxamide)-imidazole_cyt + ADP_cyt  (cytosol)
   Genes: slr1226

86. PY0002
   dCDP_cyt + ATP_cyt <-> ADP_cyt + dCTP_cyt  (cytosol)
   Genes: sll1852

87. PT0023
   ATP_cyt + Acetate_cyt <-> ADP_cyt + Acetyl phosphate_cyt  (cytosol)
   Genes: sll1299

88. PU0020
   GDP_cyt + ATP_cyt <-> GTP_cyt + ADP_cyt  (cytosol)
   Genes: sll1852

89. AG0023_2
   ATP_cyt + Carbamate_cyt <-> ADP_cyt + Carbamoyl phosphate_cyt  (cytosol)
   Genes: sll0370 and sll1498 and slr1616

90. PP0022
   D-glycero-alpha-D-manno-Heptose 7-phosphate_cyt + ATP_cyt <-> D-glycero-alpha-D-manno-Heptose 1,7-bisphosphate_cyt + ADP_cyt  (cytosol)
   Genes: slr0862

91. PU0021
   ATP_cyt + dADP_cyt <-> ADP_cyt + dATP_cyt  (cytosol)
   Genes: sll1852

92. PU0030_2
   ATP_cyt + AMP_cyt <-> 2 ADP_cyt  (cytosol)
   Genes: sll1059

93. PU0025
   ATP_cyt + dAMP_cyt <-> dADP_cyt + ADP_cyt  (cytosol)
   Genes: sll1815

94. PU0028
   ATP_cyt + GMP_cyt <-> ADP_cyt + GDP_cyt  (cytosol)
   Genes: slr1123

95. PY0003
   ATP_cyt + dUDP_cyt <-> dUTP_cyt + ADP_cyt  (cytosol)
   Genes: sll1852

96. PY0018
   dUMP_cyt + ATP_cyt <-> dUDP_cyt + ADP_cyt  (cytosol)
   Genes: slr0379

97. PT0001_2
   ADP_cyt + Phosphoenolpyruvate_cyt -> ATP_cyt + Pyruvate_cyt  (cytosol)
   Genes: sll1275

98. GL0008
   ATP_cyt + 1,2-Diacyl-sn-glycerol MGDG cyt -> ADP_cyt + Phosphatidate MGDG cyt  (cytosol)
   Genes: slr0054

99. PY0010_2
   ATP_cyt + UMP_cyt <-> UDP_cyt + ADP_cyt  (cytosol)
   Genes: sll0144

100. PT0001
   Phosphoenolpyruvate_cyt + ADP_cyt -> Pyruvate_cyt + ATP_cyt  (cytosol)
   Genes: sll0587

101. PU0029
   ATP_cyt + Formate_cyt + 5'-Phosphoribosylglycinamide_cyt -> Orthophosphate_cyt + 5'-Phosphoribosyl-N-formylglycinamide_cyt + ADP_cyt  (cytosol)
   Genes: slr0861

102. PU0037
   ATP_cyt + dGMP_cyt <-> ADP_cyt + dGDP_cyt  (cytosol)
   Genes: slr1123

103. PY0030
   dCMP_cyt + ATP_cyt <-> ADP_cyt + dCDP_cyt  (cytosol)
   Genes: sll1249

104. PU0015
   ADP_cyt + Thioredoxin_cyt -> Thioredoxin disulfide_cyt + H2O_cyt + dADP_cyt  (cytosol)
   Genes: slr0591 and slr1164

105. FO0002
   H2O_cyt + GTP_cyt -> 2-Amino-4-hydroxy-6-(erythro-1,2,3-trihydroxypropyl)dihydropteridinetriphosphate_cyt + Formate_cyt  (cytosol)
   Genes: slr0426

106. TP0001
   S-Adenosyl-L-methionine_cyt + Aminoimidazole ribotide_cyt <-> Formate_cyt + L-Methionine_cyt + 4-Amino-2-methyl-5-phosphomethylpyrimidine_cyt + CO_cyt + 5'-Deoxyadenosine_cyt  (cytosol)
   Genes: slr0118

107. BM0001
   0.378 L-Lysine_cyt + 0.366 L-Asparagine_cyt + 0.524 L-Serine_cyt + 0.608 L-Valine_cyt + 0.666 Glycine_cyt + 0.463 L-Proline_cyt + 0.454 L-Aspartate_cyt + 0.546 L-Glutamate_cyt + 0.362 L-Phenylalanine_cyt + 0.09 L-Cysteine_cyt + 0.455 L-Arginine_cyt + 0.263 L-Tyrosine_cyt + 0.566 L-Isoleucine_cyt + 0.14 L-Tryptophan_cyt + 0.502 L-Glutamine_cyt + 0.766 L-Alanine_cyt + 1.029 L-Leucine_cyt + 0.496 L-Threonine_cyt + 0.168 L-Histidine_cyt + 0.177 L-Methionine_cyt -> Protein component of biomass_cyt + 9.0197 H2O_cyt  (cytosol)
   Genes: BioPro

108. GM0035
   O-Phospho-L-serine_cyt + H2O_cyt -> Orthophosphate_cyt + L-Serine_cyt  (cytosol)
   Genes: slr1124

109. SS0007
   5'-Methylthioadenosine_cyt + Orthophosphate_cyt -> Adenine_cyt + S-Methyl-5-thio-D-ribose 1-phosphate_cyt  (cytosol)
   Genes: sll0135

110. SS0008
   S-Methyl-5-thio-D-ribose 1-phosphate_cyt <-> S-Methyl-5-thio-D-ribulose 1-phosphate_cyt  (cytosol)
   Genes: slr1938

111. PU0036
   Guanosine 3'-diphosphate 5'-triphosphate_cyt + H2O_cyt <-> Orthophosphate_cyt + Guanosine 3',5'-bis(diphosphate)_cyt  (cytosol)
   Genes: sll1546

112. AA0008
   Phosphoenolpyruvate_cyt + Shikimate 3-phosphate_cyt <-> Orthophosphate_cyt + 5-O-(1-Carboxyvinyl)-3-phosphoshikimate_cyt  (cytosol)
   Genes: slr0444

113. PP0019
   D-Xylulose 5-phosphate_cyt + Orthophosphate_cyt -> H2O_cyt + D-Glyceraldehyde 3-phosphate_cyt + Acetyl phosphate_cyt  (cytosol)
   Genes: slr0453

114. PG0021
   H2O_cyt + N-Acetyl-D-glucosamine 6-phosphate_cyt -> D-Glucosamine 6-phosphate_cyt + Acetate_cyt  (cytosol)
   Genes: slr1679

115. AG0015_2
   H2O_cyt + N-Acetylornithine_cyt <-> Acetate_cyt + L-Ornithine_cyt  (cytosol)
   Genes: sll0100

116. AG0015
   H2O_cyt + N-Acetylornithine_cyt <-> L-Ornithine_cyt + Acetate_cyt  (cytosol)
   Genes: slr1653

117. PT0003
   ATP_cyt + Acetate_cyt + CoA_cyt -> AMP_cyt + Acetyl-CoA_cyt + Diphosphate_cyt  (cytosol)
   Genes: sll0542

118. NI0008
   ATP_cyt + Nicotinamide D-ribonucleotide_cyt + H+_cyt <-> NAD+_cyt + Diphosphate_cyt  (cytosol)
   Genes: sll1916

119. IL0015
   NAD+_cyt + (2R,3S)-3-Isopropylmalate_cyt -> H+_cyt + (2S)-2-Isopropyl-3-oxosuccinate_cyt + NADH_cyt  (cytosol)
   Genes: slr1517

120. CA0011
   Oxygen_cyt + H+_cyt + NADH_cyt + Echinenone_cyt -> 3-Hydroxyechinenone_cyt + H2O_cyt + NAD+_cyt  (cytosol)
   Genes: sll1468

121. CP0005
   H2O_cyt + 4 Porphobilinogen_cyt -> 4 NH3_cyt + Hydroxymethylbilane_cyt  (cytosol)
   Genes: slr1887

122. AG0003
   NH3_cyt + L-Glutamate_cyt + ATP_cyt -> Orthophosphate_cyt + ADP_cyt + L-Glutamine_cyt  (cytosol)
   Genes: slr0288

123. PY0017
   ATP_cyt + dTMP_cyt <-> ADP_cyt + dTDP_cyt  (cytosol)
   Genes: slr0379

124. PY0023
   dTDP_cyt + ATP_cyt <-> ADP_cyt + dTTP_cyt  (cytosol)
   Genes: sll1852

125. GE0006
   Diphosphate_cyt + ATP_cyt <-> ADP_cyt + Triphosphate_cyt  (cytosol)
   Genes: sll0290

126. GS0013
   D-Fructose_cyt + ATP_cyt <-> ADP_cyt + D-Fructose 6-phosphate_cyt  (cytosol)
   Genes: slr1448

127. PG0001
   L-Glutamine_cyt + D-Fructose 6-phosphate_cyt <-> L-Glutamate_cyt + D-Glucosamine 6-phosphate_cyt  (cytosol)
   Genes: sll0220

128. AA0001
   2-Oxoglutarate_cyt + L-Phenylalanine_cyt <-> L-Glutamate_cyt + Phenylpyruvate_cyt  (cytosol)
   Genes: sll1958

129. PG0010
   L-Glutamate_cyt <-> D-Glutamate_cyt  (cytosol)
   Genes: slr1746

130. PG0008
   UDP-N-acetylmuramoyl-L-alanine_cyt + ATP_cyt + D-Glutamate_cyt -> UDP-N-acetylmuramoyl-L-alanyl-D-glutamate_cyt + ADP_cyt + Orthophosphate_cyt  (cytosol)
   Genes: sll2010

131. AG0018
   Orthophosphate_cyt + N-Acetyl-L-glutamate 5-semialdehyde_cyt + NADP+_cyt <-> NADPH_cyt + H+_cyt + N-Acetyl-L-glutamate 5-phosphate_cyt  (cytosol)
   Genes: sll0080

132. LI0017_3
   (3R)-3-Hydroxytetradecanoyl-[acyl-carrier protein]_cyt + NADP+_cyt <-> H+_cyt + 3-Oxotetradecanoyl-[acp]_cyt + NADPH_cyt  (cytosol)
   Genes: sll0330

133. AL0004
   L-Aspartate 4-semialdehyde_cyt + H+_cyt + NADPH_cyt -> NADP+_cyt + L-Homoserine_cyt  (cytosol)
   Genes: sll0455

134. LI0017_2
   (3R)-3-Hydroxytetradecanoyl-[acyl-carrier protein]_cyt + NADP+_cyt <-> NADPH_cyt + 3-Oxotetradecanoyl-[acp]_cyt + H+_cyt  (cytosol)
   Genes: slr0886

135. PR0006
   H2O_cyt [cytosol] + NADPH_cyt [cytosol] + 4 H+_cyt [cytosol] + CO2_cyt [cytosol] + Plastoquinone-9_tlm [thylakoid membrane] -> 4 H+_tll [thylakoid lumen] + HCO3-_cyt [cytosol] + NADP+_cyt [cytosol] + Plastoquinol-9_tlm [thylakoid membrane]
   Genes: slr1281 and sll1732 and sll0520 and sll0027 and ssr1386 and slr0844 and sll0223 and sll1733 and sll1734 and sll0522 and sll0519 and slr1291 and slr0331 and sll0521 and sll0026 and slr1279 and slr0261 and slr1280 and slr1623 and sll1262 and slr2007 and slr2009 and ssl0352 and slr1302 and ssl1690 and sll8031

136. RI0010
   NADP+_cyt + Reduced FMN_cyt <-> FMN_cyt + H+_cyt + NADPH_cyt  (cytosol)
   Genes: slr0945

137. GE0003
   NADPH_cyt + H+_cyt + Thioredoxin disulfide_cyt -> Thioredoxin_cyt + NADP+_cyt  (cytosol)
   Genes: slr0600

138. LI0018_2
   (3R)-3-Hydroxypalmitoyl-[acyl-carrier protein]_cyt + NADP+_cyt <-> NADPH_cyt + H+_cyt + 3-Oxohexadecanoyl-[acp]_cyt  (cytosol)
   Genes: slr0886

139. GS0023_2
   H+_cyt + NADPH_cyt + dTDP-4-dehydro-6-deoxy-L-mannose_cyt -> dTDP-6-deoxy-L-mannose_cyt + NADP+_cyt  (cytosol)
   Genes: slr0985 and sll1395

140. LI0014_3
   NADP+_cyt + (3R)-3-Hydroxyoctanoyl-[acyl-carrier protein]_cyt <-> NADPH_cyt + 3-Oxooctanoyl-[acp]_cyt + H+_cyt  (cytosol)
   Genes: sll0330

141. LI0013_3
   NADP+_cyt + (R)-3-Hydroxyhexanoyl-[acp]_cyt <-> H+_cyt + 3-Oxohexanoyl-[acp]_cyt + NADPH_cyt  (cytosol)
   Genes: sll0330

142. LI0014
   (3R)-3-Hydroxyoctanoyl-[acyl-carrier protein]_cyt + NADP+_cyt <-> H+_cyt + 3-Oxooctanoyl-[acp]_cyt + NADPH_cyt  (cytosol)
   Genes: sll5079

143. PY0019
   5,10-Methylenetetrahydrofolate_cyt + dUMP_cyt + NADPH_cyt + H+_cyt -> NADP+_cyt + Tetrahydrofolate_cyt + dTMP_cyt  (cytosol)
   Genes: sll1635

144. LI0019_2
   H+_cyt + NADPH_cyt + 3-Oxostearoyl-[acp]_cyt <-> NADP+_cyt + 3-Hydroxyoctadecanoyl-[acp]_cyt  (cytosol)
   Genes: slr0886

145. GE0012
   2 Glutathione_cyt + NADP+_cyt <-> H+_cyt + Glutathione disulfide_cyt + NADPH_cyt  (cytosol)
   Genes: slr0600 and slr1562 and ssr2061

146. CA0005
   NADPH_cyt + H+_cyt + Oxygen_cyt + zeta-Carotene_cyt -> 2 H2O_cyt + NADP+_cyt + Neurosporene_cyt  (cytosol)
   Genes: sll0033

147. AG0032
   4-Guanidinobutanoate_cyt + H2O_cyt -> Urea_cyt + 4-Aminobutanoate_cyt  (cytosol)
   Genes: sll1077 or sll0228

148. AG0033
   Urea_cyt + H2O_cyt -> 2 NH3_cyt + CO2_cyt  (cytosol)
   Genes: sll0420 and sll1750 and slr1256 and sll1639 and sll0643 and slr1219 and slr1899

149. BT0013
   ATP_cyt + CO2_cyt + 7,8-Diaminononanoate_cyt -> ADP_cyt + Orthophosphate_cyt + Dethiobiotin_cyt  (cytosol)
   Genes: slr0523

150. PP0019_2
   Orthophosphate_cyt + D-Xylulose 5-phosphate_cyt -> H2O_cyt + D-Glyceraldehyde 3-phosphate_cyt + Acetyl phosphate_cyt  (cytosol)
   Genes: sll0529

151. AL0013
   H2O_cyt + L-Asparagine_cyt -> NH3_cyt + L-Aspartate_cyt  (cytosol)
   Genes: sll0422

152. AG0005
   H2O_cyt + L-Glutamate_cyt + NADP+_cyt <-> H+_cyt + NADPH_cyt + NH3_cyt + 2-Oxoglutarate_cyt  (cytosol)
   Genes: slr0710

153. LI0030
   Octanoyl-[acp]_cyt + NADP+_cyt <-> trans-Oct-2-enoyl-[acp]_cyt + H+_cyt + NADPH_cyt  (cytosol)
   Genes: slr1051

154. LI0015
   (3R)-3-Hydroxydecanoyl-[acyl-carrier protein]_cyt + NADP+_cyt <-> 3-Oxodecanoyl-[acp]_cyt + H+_cyt + NADPH_cyt  (cytosol)
   Genes: sll5079

155. LI0029
   Hexanoyl-[acp]_cyt + NADP+_cyt <-> trans-Hex-2-enoyl-[acp]_cyt + H+_cyt + NADPH_cyt  (cytosol)
   Genes: slr1051

156. CP0014_3
   Oxygen_cyt + H+_cyt + 13(1)-Hydroxy-magnesium-protoporphyrin IX 13-monomethyl ester_cyt + NADPH_cyt -> 2 H2O_cyt + 13(1)-Oxo-magnesium-protoporphyrin IX 13-monomethyl ester_cyt + NADP+_cyt  (cytosol)
   Genes: sll1874 and slr1780

157. AG0022
   2 ATP_cyt + H+_cyt + L-Glutamine_cyt + HCO3-_cyt + H2O_cyt -> Carbamoyl phosphate_cyt + 2 ADP_cyt + L-Glutamate_cyt + Orthophosphate_cyt  (cytosol)
   Genes: sll0370 and sll1498 and slr1616

158. PP0018_2
   D-Fructose 6-phosphate_cyt + Orthophosphate_cyt -> H2O_cyt + D-Erythrose 4-phosphate_cyt + Acetyl phosphate_cyt  (cytosol)
   Genes: sll0529

159. PP0004
   D-Glucono-1,5-lactone 6-phosphate_cyt + H2O_cyt -> 6-Phospho-D-gluconate_cyt  (cytosol)
   Genes: sll1479

160. PP0005
   NADP+_cyt + 6-Phospho-D-gluconate_cyt -> H+_cyt + D-Ribulose 5-phosphate_cyt + NADPH_cyt + CO2_cyt  (cytosol)
   Genes: sll0329

161. GS0023
   dTDP-4-dehydro-6-deoxy-L-mannose_cyt + NADPH_cyt + H+_cyt -> NADP+_cyt + dTDP-6-deoxy-L-mannose_cyt  (cytosol)
   Genes: sll1395

162. PP0003
   D-Glucose 6-phosphate_cyt + NADP+_cyt -> NADPH_cyt + D-Glucono-1,5-lactone 6-phosphate_cyt + H+_cyt  (cytosol)
   Genes: slr1843

163. CP0016
   Divinylprotochlorophyllide_cyt + NADPH_cyt + H+_cyt -> Protochlorophyllide_cyt + NADP+_cyt  (cytosol)
   Genes: slr1923

164. BT0007
   H+_cyt + NADPH_cyt + 3-Ketopimeloyl-[acp] methyl ester_cyt <-> NADP+_cyt + 3-Hydroxypimeloyl-[acp] methyl ester_cyt  (cytosol)
   Genes: sll5079

165. PT0031
   NADP+_cyt + Succinate semialdehyde_cyt + H2O_cyt -> H+_cyt + NADPH_cyt + Succinate_cyt  (cytosol)
   Genes: slr0370

166. FO0001
   NADPH_cyt + H+_cyt + 5,10-Methylenetetrahydrofolate_cyt -> 5-Methyltetrahydrofolate_cyt + NADP+_cyt  (cytosol)
   Genes: slr2141

167. GE0008
   NADPH_cyt + NAD+_cyt <-> NADP+_cyt + NADH_cyt  (cytosol)
   Genes: slr1239 and slr1434

168. AG0002
   2-Oxoglutarate_cyt + NADH_cyt + H+_cyt + L-Glutamine_cyt -> 2 L-Glutamate_cyt + NAD+_cyt  (cytosol)
   Genes: sll1027 and sll1502

169. IL0020
   D-erythro-3-Methylmalate_cyt + NAD+_cyt -> CO2_cyt + 2-Oxobutanoate_cyt + H+_cyt + NADH_cyt  (cytosol)
   Genes: slr1517

170. PR0046
   NAD+_cyt + Hydrogen_cyt <-> NADH_cyt + H+_cyt  (cytosol)
   Genes: sll1220 and sll1221 and sll1223 and sll1224 and sll1226

171. VT0003
   H+_cyt + Oxygen_cyt + NADH_cyt + Precorrin 3A_cyt -> H2O_cyt + NAD+_cyt + Precorrin 3B_cyt  (cytosol)
   Genes: slr1879

172. AL0013_2
   L-Asparagine_cyt + H2O_cyt -> NH3_cyt + L-Aspartate_cyt  (cytosol)
   Genes: sll0585

173. PT0011
   NAD+_cyt + H2O_cyt + L-Alanine_cyt <-> Pyruvate_cyt + H+_cyt + NADH_cyt + NH3_cyt  (cytosol)
   Genes: sll1682

174. GS0026
   D-Glyceraldehyde_cyt + NAD+_cyt + H2O_cyt <-> H+_cyt + NADH_cyt + D-Glycerate_cyt  (cytosol)
   Genes: slr0091

175. PT0008
   NAD+_cyt + (S)-Malate_cyt <-> Oxaloacetate_cyt + H+_cyt + NADH_cyt  (cytosol)
   Genes: sll0891

176. CA0009
   Oxygen_cyt + H+_cyt + NADH_cyt + beta-Carotene_cyt -> beta-Cryptoxanthin_cyt + NAD+_cyt + H2O_cyt  (cytosol)
   Genes: sll1468

177. IL0012_2
   3-Methyl-2-oxobutanoic acid_cyt + H2O_cyt + Acetyl-CoA_cyt -> CoA_cyt + (2S)-2-Isopropylmalate_cyt  (cytosol)
   Genes: slr0186

178. PT0002
   Pyruvate_cyt + NAD+_cyt + CoA_cyt -> CO2_cyt + Acetyl-CoA_cyt + H+_cyt + NADH_cyt  (cytosol)
   Genes: sll1841 and slr1096 and sll1721 and slr1934

179. PT0005
   NADH_cyt + H+_cyt + Acetaldehyde_cyt -> Ethanol_cyt + NAD+_cyt  (cytosol)
   Genes: sll0990

180. GM0010
   Glycine_cyt + Tetrahydrofolate_cyt + NAD+_cyt -> CO2_cyt + H+_cyt + NADH_cyt + NH3_cyt + 5,10-Methylenetetrahydrofolate_cyt  (cytosol)
   Genes: sll0171 and slr0293 and slr0879 and slr1096

181. GM0033
   3-Phospho-D-glycerate_cyt + NAD+_cyt <-> H+_cyt + 3-Phosphonooxypyruvate_cyt + NADH_cyt  (cytosol)
   Genes: sll1908

182. GM0027
   H2O_cyt + NAD+_cyt + Glycine_cyt <-> H+_cyt + Glyoxylate_cyt + NADH_cyt + NH3_cyt  (cytosol)
   Genes: sll1682

183. CA0010
   beta-Cryptoxanthin_cyt + Oxygen_cyt + H+_cyt + NADH_cyt -> H2O_cyt + Zeaxanthin_cyt + NAD+_cyt  (cytosol)
   Genes: sll1468

184. BT0008
   3-Hydroxypimeloyl-[acp] methyl ester_cyt <-> H2O_cyt + Enoylpimeloyl-[acp] methyl ester_cyt  (cytosol)
   Genes: sll1605

185. PT0010
   Pyruvate_cyt + ATP_cyt + H2O_cyt -> Phosphoenolpyruvate_cyt + Orthophosphate_cyt + AMP_cyt  (cytosol)
   Genes: slr0301

186. ST0004_2
   Amylose_cyt + Orthophosphate_cyt -> D-Glucose 1-phosphate_cyt  (cytosol)
   Genes: slr1367

187. GS0012_3
   D-Glucose 1-phosphate_cyt <-> D-Glucose 6-phosphate_cyt  (cytosol)
   Genes: sll1496

188. GS0012_2
   D-Glucose 1-phosphate_cyt <-> D-Glucose 6-phosphate_cyt  (cytosol)
   Genes: slr1334

189. IN0001
   D-Glucose 6-phosphate_cyt -> 1D-myo-Inositol 3-phosphate_cyt  (cytosol)
   Genes: sll1981

190. IN0002
   1D-myo-Inositol 3-phosphate_cyt + H2O_cyt -> Orthophosphate_cyt + myo-Inositol_cyt  (cytosol)
   Genes: sll1329

191. PU0016_2
   H2O_cyt + dAMP_cyt <-> Deoxyadenosine_cyt + Orthophosphate_cyt  (cytosol)
   Genes: sll1459

192. VS0006
   1-Deoxy-D-xylulose 5-phosphate_cyt + 3-Amino-2-oxopropyl phosphate_cyt <-> Pyridoxine phosphate_cyt + 2 H2O_cyt + Orthophosphate_cyt  (cytosol)
   Genes: slr1779

193. PU0040
   IMP_cyt + H2O_cyt -> Inosine_cyt + Orthophosphate_cyt  (cytosol)
   Genes: sll1108

194. ST0005
   Orthophosphate_cyt + Glycogen_cyt -> D-Glucose 1-phosphate_cyt + Glycogen granule_cyt_b  (cytosol)
   Genes: sll1356

195. ST0001
   D-Glucose 1-phosphate_cyt + ATP_cyt -> ADP-glucose_cyt + Diphosphate_cyt  (cytosol)
   Genes: slr1176

196. PU0034
   Diphosphate_cyt + GMP_cyt <-> Guanine_cyt + 5-Phospho-alpha-D-ribose 1-diphosphate_cyt  (cytosol)
   Genes: sll1430

197. HI0001
   ATP_cyt + 5-Phospho-alpha-D-ribose 1-diphosphate_cyt -> Diphosphate_cyt + 1-(5-Phospho-D-ribosyl)-ATP_cyt  (cytosol)
   Genes: sll0900 and slr1560

198. GS0024
   UTP_cyt + D-Glucose 1-phosphate_cyt <-> UDP-glucose_cyt + Diphosphate_cyt  (cytosol)
   Genes: slr0985 and sll1395

199. HE0002
   trans,trans-Farnesyl diphosphate_cyt + H2O_cyt + Heme_cyt <-> Diphosphate_cyt + Heme O_cyt  (cytosol)
   Genes: sll1899

200. GE0005
   Diphosphate_cyt + H2O_cyt -> 2 Orthophosphate_cyt  (cytosol)
   Genes: slr1622

201. ST0005_2
   Orthophosphate_cyt + Glycogen_cyt -> Glycogen granule_cyt_b + D-Glucose 1-phosphate_cyt  (cytosol)
   Genes: slr1367

202. GS0018
   dTTP_cyt + D-Glucose 1-phosphate_cyt -> dTDP-glucose_cyt + Diphosphate_cyt  (cytosol)
   Genes: sll0207

203. NI0004
   Nicotinate D-ribonucleotide_cyt + ATP_cyt <-> Deamino-NAD+_cyt + Diphosphate_cyt  (cytosol)
   Genes: sll1916

204. PY0029
   UMP_cyt + Diphosphate_cyt <-> Uracil_cyt + 5-Phospho-alpha-D-ribose 1-diphosphate_cyt  (cytosol)
   Genes: sll0368

205. PY0029_2
   Diphosphate_cyt + UMP_cyt <-> Uracil_cyt + 5-Phospho-alpha-D-ribose 1-diphosphate_cyt  (cytosol)
   Genes: sll1035

206. PP0013
   ATP_cyt + D-Ribose 5-phosphate_cyt <-> AMP_cyt + 5-Phospho-alpha-D-ribose 1-diphosphate_cyt  (cytosol)
   Genes: sll0469

207. FO0007
   2-Amino-4-hydroxy-6-hydroxymethyl-7,8-dihydropteridine_cyt + ATP_cyt <-> 2-Amino-7,8-dihydro-4-hydroxy-6-(diphosphooxymethyl)pteridine_cyt + AMP_cyt  (cytosol)
   Genes: slr1093

208. PU0027
   ATP_cyt + L-Glutamine_cyt + Xanthosine 5'-phosphate_cyt + H2O_cyt <-> GMP_cyt + AMP_cyt + L-Glutamate_cyt + Diphosphate_cyt  (cytosol)
   Genes: slr0213

209. NI0010
   Nicotinamide D-ribonucleotide_cyt + Diphosphate_cyt <-> 5-Phospho-alpha-D-ribose 1-diphosphate_cyt + Nicotinamide_cyt  (cytosol)
   Genes: slr0788

210. AA0012
   5-Phospho-alpha-D-ribose 1-diphosphate_cyt + Anthranilate_cyt -> N-(5-Phospho-D-ribosyl)anthranilate_cyt + Diphosphate_cyt  (cytosol)
   Genes: slr1867

211. NI0008_2
   H+_cyt + Nicotinamide D-ribonucleotide_cyt + ATP_cyt <-> NAD+_cyt + Diphosphate_cyt  (cytosol)
   Genes: slr0787

212. AG0036
   2 H2O_cyt + NAD+_cyt + L-1-Pyrroline-3-hydroxy-5-carboxylate_cyt -> NADH_cyt + H+_cyt + L-erythro-4-Hydroxyglutamate_cyt  (cytosol)
   Genes: sll1561

213. BM0006
   0.006 CoA_cyt + 0.008 Glutathione_cyt + 0.008 5-Methyltetrahydrofolate_cyt + 0.002 NADH_cyt + 0.004 NADP+_cyt + 0.008 Heme O_cyt + 0.008 10-Formyltetrahydrofolate_cyt + 0.008 Cobamide coenzyme_cyt + 0.008 S-Adenosyl-L-methionine_cyt + 0.008 Riboflavin_cyt + 0.008 Chorismate_cyt + 0.008 FAD_cyt + 0.233 Spermidine_cyt + 0.008 Heme A_cyt + 0.003 Succinyl-CoA_cyt + 0.008 Thiamin diphosphate_cyt + 0.002 di-trans,poly-cis-Undecaprenyl diphosphate_cyt + 0.008 Heme_cyt + 0.01 Acetyl-CoA_cyt + 0.062 NAD+_cyt + 0.001 Malonyl-CoA_cyt + 1.147 Putrescine_cyt + 0.008 Tetrahydrofolate_cyt + 0.008 Pyridoxal phosphate_cyt + 0.008 5,10-Methenyltetrahydrofolate_cyt + 0.012 NADPH_cyt -> Soluble pool component of biomass_cyt  (cytosol)
   Genes: BioPool

214. PT0004
   H+_cyt + Acetate_cyt + NADH_cyt -> Acetaldehyde_cyt + NAD+_cyt + H2O_cyt  (cytosol)
   Genes: slr0091

215. GM0025
   Oxygen_cyt + Glycine_cyt + H2O_cyt -> NH3_cyt + Glyoxylate_cyt + H2O2_cyt  (cytosol)
   Genes: slr0633

216. PY0013
   ATP_cyt + UTP_cyt + NH3_cyt -> Orthophosphate_cyt + ADP_cyt + CTP_cyt  (cytosol)
   Genes: sll1443

217. PU0024_2
   AMP_cyt + H2O_cyt <-> Adenosine_cyt + Orthophosphate_cyt  (cytosol)
   Genes: sll1108

218. PP0018
   D-Fructose 6-phosphate_cyt + Orthophosphate_cyt -> H2O_cyt + D-Erythrose 4-phosphate_cyt + Acetyl phosphate_cyt  (cytosol)
   Genes: slr0453

219. ST0006
   H2O_cyt + Glycogen_cyt -> D-Glucose_cyt + Glycogen granule_cyt_b  (cytosol)
   Genes: slr1857